One subsystem of AGORA2 Lactobacillus plantarum 16, a genome-scale metabolic model of Lactobacillus plantarum 16, version 2.01: 12 reactions and 12 genes.
Reactions are grouped by the subsystem they have in other AGORA2 strains.

1. 1-deoxy-D-xylulose 5-phosphate synthase, EC 4.1.3.37
   Glyceraldehyde 3-phosphate + H+ + Pyruvate -> CO2 + 1-deoxy-D-xylulose 5-phosphate  (cytoplasm)
   Genes: 1327988.3.2125.peg
   MetaNetX MNXR55306

2. geranylgeranyltransferase, EC 2.5.1.32
   2 2-trans,6-trans,10-trans-geranylgeranyl diphosphate(3-) <-> Prephytoene diphosphate + Diphosphate  (cytoplasm)
   Genes: LP16_RS12865 or WP_003645484.1
   MetaNetX MNXR71200

3. geranylgeranyltransferase, EC 2.5.1.32
   Prephytoene diphosphate <-> Phytoene + Diphosphate  (cytoplasm)
   Genes: WP_003645484.1 or LP16_RS12865
   MetaNetX MNXR8603

4. geranylgeranyltransferase, EC 2.5.1.32
   Prephytoene diphosphate <-> 15-cis-Phytoene + Diphosphate  (cytoplasm)
   Genes: WP_003645484.1 or LP16_RS12865
   MetaNetX MNXR15602

5. geranylgeranyltranstransferase, EC 2.5.1.81
   2-trans,6-trans,10-trans-geranylgeranyl diphosphate(3-) + Isopentenyl diphosphate -> all-trans-Pentaprenyl diphosphate + Diphosphate  (cytoplasm)
   Genes: LP16_RS04540 or LP16_RS04275 or LP16_RS04280
   MetaNetX MNXR71442

6. trans-pentaprenyltranstransferase, EC 2.5.1.90
   Isopentenyl diphosphate + all-trans-Pentaprenyl diphosphate -> all-trans-Hexaprenyl diphosphate + Diphosphate  (cytoplasm)
   Genes: LP16_RS04275 or LP16_RS04540 or LP16_RS04280
   MetaNetX MNXR74519

7. trans-hexaprenyltranstransferase, EC 2.5.1.30
   all-trans-Hexaprenyl diphosphate + Isopentenyl diphosphate -> all-trans-Heptaprenyl diphosphate + Diphosphate  (cytoplasm)
   Genes: LP16_RS04280 and (LP16_RS04275 or LP16_RS04540)
   MetaNetX MNXR69238

8. all-trans-Heptaprenyltransferase, EC 2.5.1.90
   all-trans-Heptaprenyl diphosphate + Isopentenyl diphosphate -> all-trans-Octaprenyl diphosphate + Diphosphate  (cytoplasm)
   MetaNetX MNXR74518

9. dimethylallyl-diphosphate:leachianone-G 2-dimethylallyltransferase
   Dimethylallyl diphosphate + Leachianone G <-> Diphosphate + Sophoraflavanone G  (cytoplasm)
   Genes: LP16_RS06050

10. 2-C-methyl-D-erythritol 4-phosphate cytidylyltransferase, EC 2.7.7.60
   2-C-methyl-D-erythritol 4-phosphate + CTP + H+ -> 4-(cytidine 5-diphospho)-2-C-methyl-D-erythritol + Diphosphate  (cytoplasm)
   Genes: C7M33_RS13985 or LP16_RS07050
   MetaNetX MNXR69431

11. 4-(cytidine 5-diphospho)-2-C-methyl-D-erythritol kinase, EC 2.7.1.148
   4-(cytidine 5-diphospho)-2-C-methyl-D-erythritol + ATP -> 2-phospho-4-(cytidine 5-diphospho)-2-C-methyl-D-erythritol + ADP + H+  (cytoplasm)
   Genes: LP16_RS01995
   MetaNetX MNXR1102

12. S-prenyl-L-cysteine:oxygen oxidoreductase
   H2O + O2 + Prenyl-L-cysteine -> L-cysteine + Hydrogen peroxide + Prenal  (cytoplasm)
   Genes: WP_016527039.1 or msrA or msrA

Genes: LP16_RS01995, 1327988.3.2125.peg, LP16_RS12865, WP_003645484.1, LP16_RS04540, LP16_RS04275, LP16_RS04280, LP16_RS06050, C7M33_RS13985, LP16_RS07050, WP_016527039.1, msrA

Subsystem: Terpenoid backbone biosynthesis